1896981.0 (lanl/friendlyNets): Alanine, aspartate and glutamate metabolism
Organism: Clostridium sp. 28_17
6 reactions and 2 genes.
The model file names no subsystems; reactions are grouped by the subsystem or pathway that their identifiers have in BiGG, VMH, KEGG or MetaCyc, so a group may be only a fragment of its pathway.

1. L-glutamine:D-fructose-6-phosphate isomerase (deaminating) (rxn00555_c0), EC 2.6.1.16
   L-Glutamine + D-fructose-6-phosphate <=> L-Glutamate + D-Glucosamine phosphate  (cytosol)
   Genes: OKZ62002.1

2. L-Aspartate:2-oxoglutarate aminotransferase (rxn00260_c0), EC 2.6.1.1
   L-Glutamate + Oxaloacetate => 2-Oxoglutarate + L-Aspartate  (cytosol)

3. L-Glutamate:NAD+ oxidoreductase (deaminating) (rxn00182_c0), EC 1.4.1.2, 1.4.1.3, 1.4.1.4
   NADH + NH3 + 2-Oxoglutarate + H+ => H2O + NAD + L-Glutamate  (cytosol)

4. L-Aspartate:ammonia ligase (AMP-forming) (rxn00340_c0), EC 6.3.1.1, 6.3.5.4
   ATP + NH3 + L-Aspartate => PPi + AMP + 2 H+ + L-Asparagine  (cytosol)

5. Carbon-dioxide:ammonia ligase (ADP-forming,carbamate-phosphorylating) (rxn00113_c0), EC 6.3.4.16, 6.3.4.16-
   H2O + 2 ATP + CO2 + NH3 => Carbamoylphosphate + 2 ADP + Phosphate + 3 H+  (cytosol)
   Genes: OKZ62099.1

6. L-glutamine:D-fructose-6-phosphate isomerase (deaminating) (rxn15064_c0), EC 2.6.1.16
   L-Glutamine + 6-O-phosphonato-beta-D-fructofuranose => L-Glutamate + D-Glucosamine phosphate  (cytosol)

Genes: OKZ62002.1, OKZ62099.1